A KEGG organism pathway
Organism: Paenibacillus sp. S25 (Prokaryotes > Bacteria > Bacilli > Paenibacillus)
Genes are placed on KEGG's reference pathway by orthology. The organism may not use every step.
Only part of this genome's gene assignments is listed here.

## Interactions and regulation (reference wiring, genes placed by orthology)
- beta-Lactam antibiotics indirectly activates oppD_4.

## Genes
- oppD_4 (KAI37_03849): oligopeptide transport system ATP-binding protein [K15583]

The pathway described above: beta-Lactam resistance - Paenibacillus sp. S25
KEGG pathway pasb01501
Class: Human Diseases > Drug resistance: antimicrobial
